Cardiolipin Biosynthesis CL(18:1(11Z)/18:1(11Z)/18:2(9Z,12Z)/20:4(5Z,8Z,11Z,14Z)) (SMP0078760, PW079776)

Organism: Bos taurus
Category: Metabolic

Summary:
Cardiolipin (CL) is an important component of the inner mitochondrial membrane where it constitutes about 20% of the total lipid composition. It is essential for the optimal function of numerous enzymes that are involved in mitochondrial energy metabolism. (Wikipedia) Cardiolipin biosynthesis occurs mainly in the mitochondria, but there also exists an alternative synthesis route for CDP-diacylglycerol that takes place in the endoplasmic reticulum. This second route may supplement this pathway. All membrane-localized enzymes are coloured dark green in the image. First, dihydroxyacetone phosphate (or glycerone phosphate) from glycolysis is used by the cytosolic enzyme glycerol-3-phosphate dehydrogenase [NAD(+)] to synthesize sn-glycerol 3-phosphate. Second, the mitochondrial outer membrane enzyme glycerol-3-phosphate acyltransferase esterifies an acyl-group to the sn-1 position of sn-glycerol 3-phosphate to form 1-acyl-sn-glycerol 3-phosphate (lysophosphatidic acid or LPA). Third, the enzyme 1-acyl-sn-glycerol-3-phosphate acyltransferase converts LPA into phosphatidic acid (PA or 1,2-diacyl-sn-glycerol 3-phosphate) by esterifying an acyl-group to the sn-2 position of the glycerol backbone. PA is then transferred to the inner mitochondrial membrane to continue cardiolipin synthesis. Fourth, magnesium-dependent phosphatidate cytidylyltransferase catalyzes the conversion of PA into CDP-diacylglycerol. Fifth, CDP-diacylglycerol--glycerol-3-phosphate 3-phosphatidyltransferase synthesizes phosphatidylglycerophosphate (PGP). Sixth, phosphatidylglycerophosphatase and protein-tyrosine phosphatase dephosphorylates PGP to form phosphatidylglycerol (PG). Last, cardiolipin synthase catalyzes the synthesis of cardiolipin by transferring a phosphatidyl group from a second CDP-diacylglycerol to PG. It requires a divalent metal cation cofactor.

Reactions and transport:
1. NADH + Dihydroxyacetone phosphate + Hydrogen Ion => NAD + Glycerol 3-phosphate; catalyst: Glycerol-3-phosphate dehydrogenase [NAD(+)], cytoplasmic (GPD1)
2. Glycerol 3-phosphate + cis-Vaccenoyl-CoA => Coenzyme A + LPA(18:1(11Z)/0:0); catalyst: Dihydroxyacetone phosphate acyltransferase (GNPAT)
3. LPA(18:1(11Z)/0:0) + cis-Vaccenoyl-CoA => Coenzyme A + PA(18:1(11Z)/18:1(11Z)); catalyst: 1-acyl-sn-glycerol-3-phosphate acyltransferase delta (AGPAT4)
4. Transport: PA(18:1(11Z)/18:1(11Z)) [Mitochondrial Outer Membrane] => PA(18:1(11Z)/18:1(11Z)) [Mitochondrial Inner Membrane]
5. Cytidine triphosphate + PA(18:1(11Z)/18:1(11Z)) => Pyrophosphate + CDP-DG(18:1(11Z)/18:1(11Z)); catalyst: Phosphatidate cytidylyltransferase 2 (CDS2); EC 2.7.7.41
6. CDP-DG(18:1(11Z)/18:1(11Z)) + Glycerol 3-phosphate => Cytidine monophosphate + PGP(18:1(11Z)/18:1(11Z)); catalyst: CDP-diacylglycerol--glycerol-3-phosphate 3-phosphatidyltransferase, mitochondrial (PGS1); EC 2.7.8.5
7. Water + PGP(18:1(11Z)/18:1(11Z)) => Phosphate + PG(18:1(11Z)/18:1(11Z)); catalyst: Protein tyrosine phosphatase, mitochondrial 1 (PTPMT1)
8. CDP-DG(18:2(9Z,12Z)/20:4(5Z,8Z,11Z,14Z)) + PG(18:1(11Z)/18:1(11Z)) => Cytidine monophosphate + CL(18:1(11Z)/18:1(11Z)/18:2(9Z,12Z)/20:4(5Z,8Z,11Z,14Z)); catalyst: CRLS1 protein (CRLS1)

Linked pathways:
Glycolysis via Dihydroxyacetone phosphate

Proteins:
Glycerol-3-phosphate dehydrogenase [NAD(+)], cytoplasmic (GPD1, Q5EA88); Phosphatidate cytidylyltransferase 2 (CDS2, A0JNC1); Dihydroxyacetone phosphate acyltransferase (GNPAT, A4IF87); CDP-diacylglycerol--glycerol-3-phosphate 3-phosphatidyltransferase, mitochondrial (PGS1, Q2KJ28); CRLS1 protein (CRLS1, A5PJS7); Protein tyrosine phosphatase, mitochondrial 1 (PTPMT1, Q2NKZ7); 1-acyl-sn-glycerol-3-phosphate acyltransferase delta (AGPAT4, Q5E9R2)

Metabolites:
CDP-DG(18:1(11Z)/18:1(11Z)); CDP-DG(18:2(9Z,12Z)/20:4(5Z,8Z,11Z,14Z)); CL(18:1(11Z)/18:1(11Z)/18:2(9Z,12Z)/20:4(5Z,8Z,11Z,14Z)); Coenzyme A; Cytidine monophosphate; Cytidine triphosphate; Dihydroxyacetone phosphate; Glycerol 3-phosphate; Hydrogen Ion; LPA(18:1(11Z)/0:0); NAD; NADH; PA(18:1(11Z)/18:1(11Z)); PG(18:1(11Z)/18:1(11Z)); PGP(18:1(11Z)/18:1(11Z)); Phosphate; Pyrophosphate; Water; cis-Vaccenoyl-CoA